Path2Models BMID000000141531: Nicotinate and nicotinamide metabolism
Organism: Methylotenera sp. (strain 301)
19 reactions and 15 genes.
The model assigns no subsystems; reactions are grouped by the KEGG pathway of their KEGG reaction, so a group may be only a fragment of its pathway. Arrows are two-way because the pipeline did not curate directions.

reaction | equation | compartment | EC | gene rule | PMID
L-aspartate:oxygen oxidoreductase | H(+) + hydrogen peroxide + Iminoaspartate <=> dioxygen + L-aspartate(1-) | intracellular | 1.4.3.16 | M301_1957 or MetaCyc_GHRP_2001_MONOMER | -
L-aspartate:NADP+ oxidoreductase (deaminating) | H(+) + H(+) + Iminoaspartate + NADPH <=> L-aspartate(1-) + NADP(+) | intracellular | 1.4.1.21 | M301_1957 | -
L-aspartate:NAD+ oxidoreductase (deaminating) | H(+) + H(+) + NADH(2-) + Iminoaspartate <=> L-aspartate(1-) + NAD(+) | intracellular | 1.4.1.21 | M301_1957 | -
Deamido-NAD+:L-glutamine amido-ligase (AMP-forming) | H2O + ATP + deamido-NAD(2-) + L-glutamine zwitterion <=> H(+) + diphosphate(3-) + AMP + NAD(+) + L-glutamate | intracellular | 6.3.1.5, 6.3.5.1 | M301_0801 or MetaCyc_GHRP_830_MONOMER | -
ATP:nicotinamide-nucleotide adenylyltransferase | H(+) + ATP + beta-nicotinamide D-ribonucleotide <=> diphosphate(3-) + NAD(+) | intracellular | 2.7.7.1, 2.7.7.18 | M301_0585 | -
ATP:NAD+ 2'-phosphotransferase | H(+) + NADP(+) + ADP <=> ATP + NAD(+) | intracellular | 2.7.1.23 | M301_2007 or MetaCyc_GHRP_2051_MONOMER | -
deamido-NAD+:ammonia ligase (AMP-forming) | H(+) + diphosphate(3-) + AMP + NAD(+) <=> NH4(+) + ATP + deamido-NAD(2-) | intracellular | 6.3.1.5, 6.3.5.1 | M301_0801 or MetaCyc_GHRP_830_MONOMER | -
ATP:nicotinamide-nucleotide adenylyltransferase | H(+) + nicotinate beta-D-ribonucleotide + ATP <=> diphosphate(3-) + deamido-NAD(2-) | intracellular | 2.7.7.1, 2.7.7.18 | M301_0585 or MetaCyc_GHRP_605_MONOMER | -
Nicotinate-nucleotide:pyrophosphate phosphoribosyltransferase (carboxylating) | 2 H(+) + 5-phosphoribosyl diphosphate + quinolinate(2-) <=> diphosphate(3-) + CO(2) + nicotinate beta-D-ribonucleotide | intracellular | 2.4.2.19 | M301_0633 or MetaCyc_GHRP_653_MONOMER | -
Nicotinate D-ribonucleotide phosphohydrolase | nicotinate beta-D-ribonucleotide + H2O <=> beta-D-ribosylnicotinate + phosphate | intracellular | 3.1.3.5 | M301_1883 | -
Nicotinate D-ribonucleotide:diphosphate phosphoribosyltransferase | H(+) + nicotinate + 5-phosphoribosyl diphosphate <=> diphosphate(3-) + nicotinate beta-D-ribonucleotide | intracellular | 2.4.2.11 | - | -
Nicotinamide-D-ribonucleotide amidohydrolase | H2O + beta-nicotinamide D-ribonucleotide <=> NH4(+) + nicotinate beta-D-ribonucleotide | intracellular | 3.5.1.42 | MetaCyc_GHRP_2223_MONOMER | -
Nicotinamide amidohydrolase | H2O + nicotinamide <=> NH4(+) + nicotinate | intracellular | 3.5.1.19 | MetaCyc_GHRP_2652_MONOMER | -
NADPH:NAD+ oxidoreductase | NADPH + NAD(+) <=> NADH(2-) + NADP(+) | intracellular | 1.6.1.1, 1.6.1.2 | M301_2007 | -
NAD nucleosidase, mitochondrial | H2O + NAD(+) <=> H(+) + nicotinamide + ADP-D-ribose | intracellular | 3.2.2.5, 3.2.2.6, 3.5.1.- | - | -
Nicotinamide D-ribonucleotide phosphoribohydrolase | H2O + beta-nicotinamide D-ribonucleotide <=> H(+) + nicotinamide + D-ribose 5-phosphate | intracellular | 3.2.2.14 | - | -
NAD+ phosphohydrolase | H2O + NAD(+) <=> 2 H(+) + AMP + beta-nicotinamide D-ribonucleotide | intracellular | 3.6.1.22, 3.6.1.9, 6.5.1.2 | - | -
Nicotinamide ribonucleotide phosphohydrolase | H2O + beta-nicotinamide D-ribonucleotide <=> beta-nicotinamide D-riboside + phosphate | intracellular | 3.1.3.5 | M301_1883 | -
glycerone phosphate:iminosuccinate alkyltransferase (cyclizing) | Iminoaspartate + glycerone phosphate <=> 2 H2O + quinolinate(2-) + phosphate | intracellular | 2.5.1.72 | M301_2627 or MetaCyc_GHRP_2680_MONOMER | -